Protein export - Sphingobium sp. AntQ-1
KEGG pathway spag03060
Organism: Sphingobium sp. AntQ-1 (Prokaryotes > Bacteria > Alphaproteobacteria > Sphingobium)
Genes are placed on KEGG's reference pathway by orthology. The organism may not use every step.
Only part of this genome's gene assignments is listed here.
Class: Genetic Information Processing > Folding, sorting and degradation

The protein export is the active transport of proteins from the cytoplasm to the exterior of the cell, or to the periplasmic compartment in Gram-negative bacteria. The sec dependent pathway is the general protein export system that transports newly synthesized proteins into or across the cell membrane. The translocation channel is formed from a conserved trimeric membrane protein complex, called the Sec61/SecY complex. The twin-arginine translocation (Tat) pathway is another protein transport system that transports folded proteins in bacteria, archaea, and chloroplasts. Many Tat systems comprise three functionally different membrane proteins, TatA, TatB, and TatC, but TatA and TatE seem to have overlapping functions, with TatA having by far the more important role.

Genes
secA (sphantq_03551): preprotein translocase subunit SecA [K03070; EC 7.4.2.8]
secB (sphantq_02625): preprotein translocase subunit SecB [K03071]
secE (sphantq_01002): preprotein translocase subunit SecE [K03073]
secF (sphantq_01589): preprotein translocase subunit SecF [K03074]
secG (sphantq_00876): preprotein translocase subunit SecG [K03075]
secY (sphantq_01554): preprotein translocase subunit SecY [K03076]
lspA (sphantq_03109): signal peptidase II [K03101; EC 3.4.23.36]
ffh (sphantq_02720): signal recognition particle subunit SRP54 [K03106; EC 3.6.5.4]
ftsY (sphantq_02716): fused signal recognition particle receptor [K03110]
tatA (sphantq_01074): sec-independent protein translocase protein TatA [K03116]
tatB (sphantq_01073): sec-independent protein translocase protein TatB [K03117]
tatC (sphantq_01072): sec-independent protein translocase protein TatC [K03118]
yidC (sphantq_02395): YidC/Oxa1 family membrane protein insertase [K03217]
